Monobactam biosynthesis - Pseudomonas sp. SXM-1
KEGG pathway pssx00261
Organism: Pseudomonas sp. SXM-1 (Prokaryotes > Bacteria > other Gammaproteobacteria > Pseudomonas)
Projected from a reference pathway through KEGG orthologs, so not all of it need apply to this organism.
Only part of this genome's gene assignments is listed here.
Class: Metabolism > Biosynthesis of other secondary metabolites

## Reactions
- Sulfate => Adenylyl sulfate. ATP + Sulfate <=> Diphosphate + Adenylyl sulfate (R00529, EC 2.7.7.4). Catalysed by bifunctional enzyme CysN/CysC: cysN (DCC84_04775); sulfate adenylyltransferase subunit 2: cysD (DCC84_04770).
- Pyruvate + L-Aspartate 4-semialdehyde => (2S,4S)-4-Hydroxy-2,3,4,5-tetrahydrodipicolinate. L-Aspartate 4-semialdehyde + Pyruvate <=> (2S,4S)-4-Hydroxy-2,3,4,5-tetrahydrodipicolinate + H2O (R10147, EC 4.3.3.7). Catalysed by 4-hydroxy-tetrahydrodipicolinate synthase: DCC84_06995, DCC84_07360.
- (2S,4S)-4-Hydroxy-2,3,4,5-tetrahydrodipicolinate => 2,3,4,5-Tetrahydrodipicolinate. 2,3,4,5-Tetrahydrodipicolinate + NAD+ + H2O <=> (2S,4S)-4-Hydroxy-2,3,4,5-tetrahydrodipicolinate + NADH + H+ (R04198, EC 1.17.1.8). Catalysed by 4-hydroxy-tetrahydrodipicolinate reductase: dapB (DCC84_04035).
- (2S,4S)-4-Hydroxy-2,3,4,5-tetrahydrodipicolinate => 2,3,4,5-Tetrahydrodipicolinate. 2,3,4,5-Tetrahydrodipicolinate + NADP+ + H2O <=> (2S,4S)-4-Hydroxy-2,3,4,5-tetrahydrodipicolinate + NADPH + H+ (R04199, EC 1.17.1.8). Catalysed by 4-hydroxy-tetrahydrodipicolinate reductase: dapB.

## Other genes on the map
- asd (DCC84_10695): aspartate-semialdehyde dehydrogenase [K00133; EC 1.2.1.11]
